Glyoxylate and dicarboxylate metabolism in Ligilactobacillus salivarius
Subsystem of Lactobacillus salivarius strain gul2 (Tjmoutinho/Lactobacillus), a genome-scale metabolic model of Ligilactobacillus salivarius. It holds 5 reactions and 4 genes.
The model file names no subsystems; reactions are grouped by the subsystem or pathway that their identifiers have in BiGG, VMH, KEGG or MetaCyc, so a group may be only a fragment of its pathway.

1. (R)-Glycerate:NAD+ oxidoreductase, EC 1.1.1.60
   NAD + Glycerate ⇌ NADH + H+ + Tartronate semialdehyde  (cytosol)
   Genes: 1624__SBML_DOT8SBML_DOT__peg_._1246 or 1624__SBML_DOT8SBML_DOT__peg_._1246

2. (R)-Glycerate:NADP+ oxidoreductase, EC 1.1.1.60
   NADP + Glycerate ⇌ NADPH + H+ + Tartronate semialdehyde  (cytosol)
   Genes: 1624__SBML_DOT8SBML_DOT__peg_._1246 or 1624__SBML_DOT8SBML_DOT__peg_._1246

3. glycine synthase, EC 1.4.4.2, 1.8.1.4, 2.1.2.10
   NAD + Glycine + Tetrahydrofolate ⇌ NADH + CO2 + NH3 + 5-10-Methylenetetrahydrofolate  (cytosol)
   Genes: 1624__SBML_DOT8SBML_DOT__peg_._231

4. 2-Phosphoglycolate phosphohydrolase, EC 3.1.3.18
   H2O + 2-Phosphoglycolate → Phosphate + Glycolate  (cytosol)
   Genes: 1624__SBML_DOT8SBML_DOT__peg_._969

5. hydroxypyruvate carboxy-lyase (glycolaldehyde-forming), EC 4.1.1.40
   H+ + Hydroxypyruvate ⇌ CO2 + Glycolaldehyde  (cytosol)
   Genes: 1624__SBML_DOT8SBML_DOT__peg_._1733